115711.10 (emmamglass/PATHGENN): Biotin metabolism
Organism: Chlamydia pneumoniae AR39
6 reactions and 6 genes.
The model file names no subsystems; reactions are grouped by the subsystem or pathway that their identifiers have in BiGG, VMH, KEGG or MetaCyc, so a group may be only a fragment of its pathway.
The model names genes by KEGG entries, such as cpn:CPn1043. These are probably homologs, not this organism's own genes.

reaction | equation | compartment | EC | gene rule | PMID
rxn02297_c: 6-Carboxyhexanoyl-Coa:L-Alanine C-Carboxyhexanoyltransferase (Decarboxylating) | Pimeloyl-CoA + L-Alanine + H+ <-> 8-Amino-7-oxononanoate + CoA + CO2 | cytosol | 2.3.1.47 | cpn:CPn1043 or cpn:CPn0923 | -
rxn27779_c: 7,8-diaminonanoate transaminase | S-Adenosyl-L-methionine + 8-Amino-7-oxononanoate <-> 7-8-Diaminononanoate + S-Adenosyl-4-methylthio-2-oxobutanoate | cytosol | 2.6.1.62 | cpn:CPn1041 | -
rxn27785_c: 7,8-Diaminononanoate:carbon-dioxide cyclo-ligase | ATP + CO2 + 7-8-Diaminononanoate -> Dethiobiotin + ADP + Phosphate + 3 H+ | cytosol | 6.3.3.3 | cpn:CPn1042 | -
rxn16385_c: S-Adenosyl-L-Methionine:Malonyl-Coa O-Methyltransferase | Malonyl-CoA + S-Adenosyl-L-methionine <-> Malonyl-CoA methyl ester + S-Adenosyl-homocysteine | cytosol | 2.1.1.197 | mbd:MEBOL_006868 | -
rxn00792_c: Biotin:CoA ligase (AMP-forming) | BIOT + ATP -> Biotinyl-5-AMP + PPi | cytosol | 6.2.1.11, 6.3.4.10, 6.3.4.11 | cpn:CPn0866 | -
rxn06864_c: Biotinyl-5'-AMP:apo-[carboxylase] ligase (AMP-forming) | Apo-[carboxylase] + Biotinyl-5-AMP <-> AMP + 2 H+ + Holo-[carboxylase] | cytosol | 6.3.4.10, 6.3.4.11, 6.3.4.15 | cpn:CPn0866 | -

Genes: cpn:CPn1043, cpn:CPn0923, mbd:MEBOL_006868, cpn:CPn1041, cpn:CPn0866, cpn:CPn1042